# Cardiolipin Biosynthesis CL(10:0/14:0/16:1(11Z)/22:1(9Z)) (SMP0003306, PW004104)

Organism: Saccharomyces cerevisiae
Category: Metabolite Pathway / Metabolic

## Summary
The biosynthesis of cardiolipin (CL) begins in the endoplasmic reticulum. Glycerone phosphate interacts with an NADPH resulting in the release of NADP and glycerol 3-phosphate. Glycerol 3-phosphate reacts with glycerol-3-phosphate O-acyltransferase resulting in the release of 1-acyl-sn-glycerol 3-phosphate (lysophosphatidic acid or LysoPA). The resulting compound reacts with an acyl-CoA via lysophosphatidate acyltransferase, resulting in the release of a phosphatidic acid (PA or 1,2-diacyl-sn-glycerol 3-phosphate). Phosphatidic acid is transported to the mitochondrial outer membrane. Once in, it gets transported into the mitochondrial inner membrane. The phosphatidic acid reacts with cytidine triphosphate through a phosphatidate cytidyltransferase resulting in the release of a CDP-diacylglycerol (CDP-DG). The resulting compound reacts with a glycerol 3-phosphate through a CDP-diacylglycerol-glycerol-3-phosphate 3-phosphatidyltransferase resulting in the release of cytidine monophosphate and phosphatidylglycerophosphate (PGP). PGP reacts with phosphatidylglycerophosphatase GEP4 resulting in the release of phosphatidylglycerol (PG). PG reacts with a CDP-DG through a cardiolipin synthase resulting in the release of CL and cytidine monophosphate. Cardiolipin remodelling begins with the removal of an acyl chain to form 1-monolysocardiolipin (1-MLCL) via the lipase Cld1p. This is followed by the enzyme Taz1p transferring an acyl chain from a phospholipid (e.g. phosphatidylcholine) to reform cardiolipin.

## Steps
1. Hydrogen Ion + Glycerone phosphate + NADPH => NADP + Glycerol 3-phosphate
2. (2E)-Hexadecenoyl-CoA + Glycerol 3-phosphate => Coenzyme A + 1-palmitoylglycerol 3-phosphate; enzyme: Glycerol-3-phosphate O-acyltransferase (GPT2, SCT1)
3. Palmityl-CoA + 1-palmitoylglycerol 3-phosphate => Coenzyme A + PA(10:0/14:0); enzyme: oleoyl-CoA: lysophosphatidate acyltransferase (LOA1, ALE1, TGL4, SLC1, TGL5)
4. Transport: PA(10:0/14:0) [Mitochondrial Outer Membrane] => PA(10:0/14:0) [Inner Membrane]; transporter: Ups1/Mdm35p heterodimer (UPS1, MDM35)
5. Transport: PA(10:0/14:0) [Endoplasmic Reticulum] => PA(10:0/14:0) [Mitochondrial Outer Membrane]; transporter: ERMES COMPLEX (MMM1, MDM12, MDM10, MDM34)
6. PA(10:0/14:0) + Cytidine triphosphate + Hydrogen Ion => CDP-DG(10:0/14:0) + Pyrophosphate; enzyme: Phosphatidate cytidylyltransferase (CDS1, TAM41); EC 2.7.7.41
7. CDP-DG(10:0/14:0) + Glycerol 3-phosphate => Cytidine monophosphate + PGP(16:0/16:0) + Hydrogen Ion; enzyme: CDP-diacylglycerol--glycerol-3-phosphate 3-phosphatidyltransferase (PGS1); EC 2.7.8.5
8. Water + PGP(16:0/16:0) => PG(16:0/16:0) + Phosphate; enzyme: Phosphatidylglycerophosphatase GEP4, mitochondrial (GEP4); EC 3.1.3.27
9. CDP-DG(16:1(11Z)/22:1(9Z)) + PG(16:0/16:0) => Cytidine monophosphate + Hydrogen Ion + CL(10:0/14:0/16:1(11Z)/22:1(9Z)); enzyme: Cardiolipin synthase (CMP-forming) (CRD1); EC 2.7.8.41
10. CL(10:0/14:0/16:1(11Z)/22:1(9Z)) => CL(10:0/14:0/16:1(11Z)/22:1(9Z)) (the change is not specified)
11. CL(10:0/14:0/16:1(11Z)/22:1(9Z)) => 1-MLCL(0:0/16:0/16:0/16:0); enzyme: lipase Cldp1 (CENPK1137D_3078)
12. 1-MLCL(0:0/16:0/16:0/16:0) => 2-MLCL(16:0/16:0/16:0/0:0)
13. 2-MLCL(16:0/16:0/16:0/0:0) => 2-MLCL(16:0/16:0/16:0/0:0) (the change is not specified)
14. 2-MLCL(16:0/16:0/16:0/0:0) => CL(10:0/14:0/16:1(11Z)/22:1(9Z)); enzyme: transacylase Taz1p (CENPK1137D_1833)

## Proteins
Glycerol-3-phosphate O-acyltransferase 2 (GPT2, P36148); Glycerol-3-phosphate O-acyltransferase 1 (SCT1, P32784); acyl-CoA:lyso-phospholipid acyltransferase (ALE1, Q08548); Probable 1-acyl-sn-glycerol-3-phosphate acyltransferase (SLC1, P33333); Lipase 4 (TGL4, P36165); Lysophosphatidic acid:oleoyl-CoA acyltransferase 1 (LOA1, Q06508); Lipase 5 (TGL5, Q12043); CDP-diacylglycerol--glycerol-3-phosphate 3-phosphatidyltransferase (PGS1, P25578); Phosphatidate cytidylyltransferase, mitochondrial (TAM41, P53230); Phosphatidylglycerophosphatase GEP4, mitochondrial (GEP4, P38812); Protein UPS1, mitochondrial (UPS1, Q05776); Mitochondrial distribution and morphology protein 34 (MDM34, P53083); Phosphatidate cytidylyltransferase (CDS1, P38221); Mitochondrial distribution and morphology protein 35 (MDM35, O60200); Maintenance of mitochondrial morphology protein 1 (MMM1, P41800); Mitochondrial distribution and morphology protein 10 (MDM10, P18409); Mitochondrial distribution and morphology protein 12 (MDM12, Q92328); Cardiolipin synthase (CMP-forming) (CRD1, Q07560); lipase Cldp1 (CENPK1137D_3078, N1P9W4); transacylase Taz1p (CENPK1137D_1833, N1NWI7)

## Metabolites
(2E)-Hexadecenoyl-CoA; 1-MLCL(0:0/16:0/16:0/16:0); 1-palmitoylglycerol 3-phosphate; 2-MLCL(16:0/16:0/16:0/0:0); CDP-DG(10:0/14:0); CDP-DG(16:1(11Z)/22:1(9Z)); CL(10:0/14:0/16:1(11Z)/22:1(9Z)); Coenzyme A; Cytidine monophosphate; Cytidine triphosphate; Glycerol 3-phosphate; Glycerone phosphate; Hydrogen Ion; NADP; NADPH; PA(10:0/14:0); PG(16:0/16:0); PGP(16:0/16:0); Palmityl-CoA; Phosphate; Pyrophosphate; Water

## References
PMID 8196651, PMID 7961476, PMID 15210723, PMID 7476212, PMID 8789261, PMID 9169874, PMID 11544256, PMID 8196765, PMID 24374639, PMID 7608137, PMID 1332308, PMID 8972579, PMID 8203164